A KEGG organism pathway
Organism: Exaiptasia diaphana (Aiptasia) (Eukaryotes > Animals > other Eumetazoa > Cnidarians)
The steps and any description are KEGG's general ones. This genome's genes are matched to them by orthology.
Only part of this genome's gene assignments is listed here.

Reaction sequence 1:
1) D-Fructose 6-phosphate => D-Glucosamine 6-phosphate. L-Glutamine + D-Fructose 6-phosphate <=> L-Glutamate + D-Glucosamine 6-phosphate (R00768, EC 2.6.1.16). Catalysed by glutamine---fructose-6-phosphate transaminase (isomerizing): 110240182.
2) D-Glucosamine 6-phosphate => N-Acetyl-D-glucosamine 6-phosphate. Acetyl-CoA + D-Glucosamine 6-phosphate <=> CoA + N-Acetyl-D-glucosamine 6-phosphate (R02058, EC 2.3.1.4). Catalysed by glucosamine-phosphate N-acetyltransferase: 110243795.
3) N-Acetyl-D-glucosamine 6-phosphate <=> N-Acetyl-alpha-D-glucosamine 1-phosphate (R08193, EC 5.4.2.3). Catalysed by phosphoacetylglucosamine mutase: 110252021.
4) N-Acetyl-alpha-D-glucosamine 1-phosphate => UDP-N-acetyl-alpha-D-glucosamine. UTP + N-Acetyl-alpha-D-glucosamine 1-phosphate <=> Diphosphate + UDP-N-acetyl-alpha-D-glucosamine (R00416, EC 2.7.7.23). Catalysed by UDP-N-acetylglucosamine/UDP-N-acetylgalactosamine diphosphorylase: 110240169.

Reaction sequence 2:
1) alpha-D-Glucose => alpha-D-Glucose 6-phosphate. ATP + alpha-D-Glucose <=> ADP + alpha-D-Glucose 6-phosphate (R01786, EC 2.7.1.1). Catalysed by hexokinase: 110238574.
2) alpha-D-Glucose 6-phosphate => D-Glucose 1-phosphate. D-Glucose 1-phosphate <=> alpha-D-Glucose 6-phosphate (R00959, EC 5.4.2.2). Catalysed by phosphoglucomutase: 110237341; phosphoglucomutase / phosphopentomutase: 110243433.
3) D-Glucose 1-phosphate => UDP-glucose. UTP + D-Glucose 1-phosphate <=> Diphosphate + UDP-glucose (R00289, EC 2.7.7.9). Catalysed by UTP--glucose-1-phosphate uridylyltransferase: 110252743.

Reaction sequence 3:
1) D-Mannose => D-Mannose 6-phosphate. ATP + D-Mannose <=> ADP + D-Mannose 6-phosphate (R01326, EC 2.7.1.1). Catalysed by hexokinase: 110238574.
2) D-Mannose 6-phosphate <=> D-Mannose 1-phosphate (R01818, EC 5.4.2.8). Catalysed by phosphomannomutase: 110239722.
3) D-Mannose 1-phosphate => GDP-mannose. GTP + D-Mannose 1-phosphate <=> Diphosphate + GDP-mannose (R00885, EC 2.7.7.13). Catalysed by mannose-1-phosphate guanylyltransferase: 110234068, 110237450.

Reaction sequence 4:
1) alpha-D-Galactose => alpha-D-Galactose 1-phosphate. ATP + alpha-D-Galactose <=> ADP + alpha-D-Galactose 1-phosphate (R01092, EC 2.7.1.6). Catalysed by galactokinase: 110253880.
2) alpha-D-Galactose 1-phosphate => UDP-alpha-D-galactose. UDP-glucose + alpha-D-Galactose 1-phosphate <=> D-Glucose 1-phosphate + UDP-alpha-D-galactose (R00955, EC 2.7.7.12). Catalysed by UDPglucose--hexose-1-phosphate uridylyltransferase: 110242905.

Reaction sequence 5:
1) GDP-mannose => GDP-4-dehydro-6-deoxy-D-mannose. GDP-mannose <=> GDP-4-dehydro-6-deoxy-D-mannose + H2O (R00888, EC 4.2.1.47). Catalysed by GDPmannose 4,6-dehydratase: 110240943.
2) GDP-4-dehydro-6-deoxy-D-mannose => GDP-L-fucose. GDP-L-fucose + NADP+ <=> GDP-4-dehydro-6-deoxy-D-mannose + NADPH + H+ (R05692, EC 1.1.1.271). Catalysed by GDP-L-fucose synthase: 110233059.

Reaction sequence 6:
1) UDP-glucose <=> UDP-alpha-D-galactose (R00291, EC 5.1.3.2). Catalysed by UDP-glucose 4-epimerase: 110239665, 110239666.
2) UDP-alpha-D-galactose <=> UDP-alpha-D-galactofuranose (R00505, EC 5.4.99.9). Catalysed by UDP-galactopyranose mutase: 110246814.

Reaction sequence 7:
1) L-Fucose => L-Fucose 1-phosphate. ATP + L-Fucose <=> ADP + L-Fucose 1-phosphate (R03161, EC 2.7.1.52). Catalysed by fucokinase: 110233424.
2) L-Fucose 1-phosphate => GDP-L-fucose. GTP + L-Fucose 1-phosphate <=> Diphosphate + GDP-L-fucose (R01951, EC 2.7.7.30). Catalysed by fucose-1-phosphate guanylyltransferase: 110243821.

Reaction sequence 8 (genes listed for only part of it):
1) UDP-glucose => UDP-glucuronate. UDP-glucose + H2O + 2 NAD+ <=> UDP-glucuronate + 2 NADH + 2 H+ (R00286, EC 1.1.1.22). Catalysed by UDPglucose 6-dehydrogenase: 110251333.
2) UDP-glucuronate => UDP-D-xylose. UDP-glucuronate <=> UDP-D-xylose + CO2 (R01384, EC 4.1.1.35). Catalysed by UDP-glucuronate decarboxylase: 110234221.
3) UDP-D-xylose <=> UDP-L-arabinose. Reaction R01473.

Reaction sequence 9 (genes listed for only part of it):
1) myo-Inositol => D-Glucuronate. myo-Inositol + Oxygen <=> D-Glucuronate + H2O (R01184, EC 1.13.99.1). Catalysed by inositol oxygenase: 110254071.
2) D-Glucuronate => D-Glucuronate 1-phosphate. ATP + D-Glucuronate <=> ADP + D-Glucuronate 1-phosphate (R01476, EC 2.7.1.43). Catalysed by glucuronokinase: 110235422.
3) D-Glucuronate 1-phosphate => UDP-glucuronate. Reaction R01381.

Further reactions:
  N-Acetylneuraminate 9-phosphate => N-Acetylneuraminate. N-Acetylneuraminate 9-phosphate + H2O <=> N-Acetylneuraminate + Orthophosphate (R01805, EC 3.1.3.29). Catalysed by N-acylneuraminate-9-phosphatase: 110250578.
  dTDP-glucose => dTDP-4-oxo-6-deoxy-D-glucose. dTDP-glucose <=> dTDP-4-oxo-6-deoxy-D-glucose + H2O (R06513, EC 4.2.1.46). Catalysed by dTDP-glucose 4,6-dehydratase: 110246141.
  D-Fructose 6-phosphate <=> D-Mannose 6-phosphate. D-Mannose 6-phosphate <=> D-Fructose 6-phosphate (R00772, EC 5.3.1.8). Catalysed by mannose-6-phosphate isomerase: 110244224.
  N-Acetyl-alpha-D-galactosamine 1-phosphate => UDP-N-acetyl-D-galactosamine. UTP + N-Acetyl-alpha-D-galactosamine 1-phosphate <=> Diphosphate + UDP-N-acetyl-D-galactosamine (R10183, EC 2.7.7.83). Catalysed by UDP-N-acetylglucosamine/UDP-N-acetylgalactosamine diphosphorylase: 110240169.
  UDP-glucose => UDP-4-dehydro-6-deoxy-D-glucose. UDP-glucose <=> UDP-4-dehydro-6-deoxy-D-glucose + H2O (R00293, EC 4.2.1.76). Catalysed by UDP-glucose 4,6-dehydratase: 110246141.
  N-Acetyl-D-glucosamine => N-Acetyl-D-glucosamine 6-phosphate. ATP + N-Acetyl-D-glucosamine <=> ADP + N-Acetyl-D-glucosamine 6-phosphate (R01201, EC 2.7.1.59). Catalysed by N-acetylglucosamine kinase: 110250408.
  alpha-D-Glucose 6-phosphate <=> D-Fructose 6-phosphate (R13199, EC 5.3.1.9). Catalysed by glucose-6-phosphate isomerase: 110247885.
  D-Fructose => D-Fructose 6-phosphate. ATP + D-Fructose <=> ADP + D-Fructose 6-phosphate (R00760, EC 2.7.1.1, 2.7.1.4). Catalysed by hexokinase: 110238574; fructokinase: 110247271.
  D-Glucosamine => D-Glucosamine 6-phosphate. ATP + D-Glucosamine <=> ADP + D-Glucosamine 6-phosphate (R01961, EC 2.7.1.1). Catalysed by hexokinase: 110238574.
  N-Acetyl-D-galactosamine => N-Acetyl-alpha-D-galactosamine 1-phosphate. N-Acetyl-D-galactosamine + ATP <=> N-Acetyl-alpha-D-galactosamine 1-phosphate + ADP (R08967, EC 2.7.1.157). Catalysed by N-acetylgalactosamine kinase: 110238219.

The pathway described above: Biosynthesis of nucleotide sugars - Exaiptasia diaphana (Aiptasia)
KEGG pathway epa01250
Class: Pathway map

Modules complete in this genome:
  UDP-Glc biosynthesis, Glc => UDP-Glc (M00549)
  UDP-Gal biosynthesis, Gal => UDP-Gal (M00554)
  UDP-GlcNAc biosynthesis, eukaryotes, Fru-6P => UDP-GlcNAc (M00892)
  GDP-L-Fuc biosynthesis, GDP-Man => GDP-L-Fuc (M01016)
  UDP-Galf biosynthesis, UDP-Glc => UDP-Galf (M01004)
  UDP-GlcNAc biosynthesis, GlcNAc => UDP-GlcNAc (M01003)
  GDP-Man biosynthesis, Man => GDP-Man (M01015)
  GDP-L-Fuc biosynthesis, L-Fuc => GDP-L-Fuc (M01001)
  GDP-Man biosynthesis, Fru-6P => GDP-Man (M01000)
